Transport in an organism or community that the file does not name (part 101 of 103)
Subsystem of modelKMX_Insulin (edkerk/pcSecYeastSpecies), a genome-scale metabolic model of an organism or community that the file does not name. It holds 21468 reactions and 269 genes.
The model file names no subsystems; reactions are grouped by the subsystem or pathway that their identifiers have in BiGG, VMH, KEGG or MetaCyc, so a group may be only a fragment of its pathway.

reaction | equation | compartment | EC | gene rule | PMID
r_1473_3_fwd_complex_formation | KLMA_60074_folding [cell envelope] → r 1473 3 fwd complex [cytoplasm] | several | - | - | -
r_1473_3_rvs_complex_formation | KLMA_60074_folding [cell envelope] → r 1473 3 rvs complex [cytoplasm] | several | - | - | -
r_1473_5_fwd_complex_formation | KLMA_10394_folding [cell envelope] → r 1473 5 fwd complex [cytoplasm] | several | - | - | -
r_1473_5_rvs_complex_formation | KLMA_10394_folding [cell envelope] → r 1473 5 rvs complex [cytoplasm] | several | - | - | -
r_1473_6_fwd_complex_formation | KLMA_10071_folding [cell envelope] → r 1473 6 fwd complex [cytoplasm] | several | - | - | -
r_1473_6_rvs_complex_formation | KLMA_10071_folding [cell envelope] → r 1473 6 rvs complex [cytoplasm] | several | - | - | -
r_1473_7_fwd_complex_formation | KLMA_80054_folding [cell envelope] → r 1473 7 fwd complex [cytoplasm] | several | - | - | -
r_1473_7_rvs_complex_formation | KLMA_80054_folding [cell envelope] → r 1473 7 rvs complex [cytoplasm] | several | - | - | -
r_1474_15_fwd_complex_formation | KLMA_30073_folding [cell envelope] → r 1474 15 fwd complex [cytoplasm] | several | - | - | -
r_1474_15_rvs_complex_formation | KLMA_30073_folding [cell envelope] → r 1474 15 rvs complex [cytoplasm] | several | - | - | -
r_1474_18_fwd_complex_formation | KLMA_50232_folding [cell envelope] → r 1474 18 fwd complex [cytoplasm] | several | - | - | -
r_1474_18_rvs_complex_formation | KLMA_50232_folding [cell envelope] → r 1474 18 rvs complex [cytoplasm] | several | - | - | -
r_1474_19_fwd_complex_formation | KLMA_10532_folding [cell envelope] → r 1474 19 fwd complex [cytoplasm] | several | - | - | -
r_1474_19_rvs_complex_formation | KLMA_10532_folding [cell envelope] → r 1474 19 rvs complex [cytoplasm] | several | - | - | -
r_1474_2_fwd_complex_formation | KLMA_40123_folding [cell envelope] → r 1474 2 fwd complex [cytoplasm] | several | - | - | -
r_1474_2_rvs_complex_formation | KLMA_40123_folding [cell envelope] → r 1474 2 rvs complex [cytoplasm] | several | - | - | -
r_1474_3_fwd_complex_formation | KLMA_60074_folding [cell envelope] → r 1474 3 fwd complex [cytoplasm] | several | - | - | -
r_1474_3_rvs_complex_formation | KLMA_60074_folding [cell envelope] → r 1474 3 rvs complex [cytoplasm] | several | - | - | -
r_1474_5_fwd_complex_formation | KLMA_10394_folding [cell envelope] → r 1474 5 fwd complex [cytoplasm] | several | - | - | -
r_1474_5_rvs_complex_formation | KLMA_10394_folding [cell envelope] → r 1474 5 rvs complex [cytoplasm] | several | - | - | -
r_1474_6_fwd_complex_formation | KLMA_10071_folding [cell envelope] → r 1474 6 fwd complex [cytoplasm] | several | - | - | -
r_1474_6_rvs_complex_formation | KLMA_10071_folding [cell envelope] → r 1474 6 rvs complex [cytoplasm] | several | - | - | -
r_1474_7_fwd_complex_formation | KLMA_80054_folding [cell envelope] → r 1474 7 fwd complex [cytoplasm] | several | - | - | -
r_1474_7_rvs_complex_formation | KLMA_80054_folding [cell envelope] → r 1474 7 rvs complex [cytoplasm] | several | - | - | -
r_1475_15_fwd_complex_formation | KLMA_30073_folding [cell envelope] → r 1475 15 fwd complex [cytoplasm] | several | - | - | -
r_1475_15_rvs_complex_formation | KLMA_30073_folding [cell envelope] → r 1475 15 rvs complex [cytoplasm] | several | - | - | -
r_1475_16_fwd_complex_formation | KLMA_50233_folding [cell envelope] → r 1475 16 fwd complex [cytoplasm] | several | - | - | -
r_1475_16_rvs_complex_formation | KLMA_50233_folding [cell envelope] → r 1475 16 rvs complex [cytoplasm] | several | - | - | -
r_1475_17_fwd_complex_formation | KLMA_50232_folding [cell envelope] → r 1475 17 fwd complex [cytoplasm] | several | - | - | -
r_1475_17_rvs_complex_formation | KLMA_50232_folding [cell envelope] → r 1475 17 rvs complex [cytoplasm] | several | - | - | -
r_1475_18_fwd_complex_formation | KLMA_10532_folding [cell envelope] → r 1475 18 fwd complex [cytoplasm] | several | - | - | -
r_1475_18_rvs_complex_formation | KLMA_10532_folding [cell envelope] → r 1475 18 rvs complex [cytoplasm] | several | - | - | -
r_1475_1_fwd_complex_formation | KLMA_80174_folding [cell envelope] → r 1475 1 fwd complex [cytoplasm] | several | - | - | -
r_1475_1_rvs_complex_formation | KLMA_80174_folding [cell envelope] → r 1475 1 rvs complex [cytoplasm] | several | - | - | -
r_1475_2_fwd_complex_formation | KLMA_40123_folding [cell envelope] → r 1475 2 fwd complex [cytoplasm] | several | - | - | -
r_1475_2_rvs_complex_formation | KLMA_40123_folding [cell envelope] → r 1475 2 rvs complex [cytoplasm] | several | - | - | -
r_1475_3_fwd_complex_formation | KLMA_60074_folding [cell envelope] → r 1475 3 fwd complex [cytoplasm] | several | - | - | -
r_1475_3_rvs_complex_formation | KLMA_60074_folding [cell envelope] → r 1475 3 rvs complex [cytoplasm] | several | - | - | -
r_1475_4_fwd_complex_formation | KLMA_10789_folding [cell envelope] → r 1475 4 fwd complex [cytoplasm] | several | - | - | -
r_1475_4_rvs_complex_formation | KLMA_10789_folding [cell envelope] → r 1475 4 rvs complex [cytoplasm] | several | - | - | -
r_1475_5_fwd_complex_formation | KLMA_10394_folding [cell envelope] → r 1475 5 fwd complex [cytoplasm] | several | - | - | -
r_1475_5_rvs_complex_formation | KLMA_10394_folding [cell envelope] → r 1475 5 rvs complex [cytoplasm] | several | - | - | -
r_1475_6_fwd_complex_formation | KLMA_10071_folding [cell envelope] → r 1475 6 fwd complex [cytoplasm] | several | - | - | -
r_1475_6_rvs_complex_formation | KLMA_10071_folding [cell envelope] → r 1475 6 rvs complex [cytoplasm] | several | - | - | -
r_1475_7_fwd_complex_formation | KLMA_80054_folding [cell envelope] → r 1475 7 fwd complex [cytoplasm] | several | - | - | -
r_1475_7_rvs_complex_formation | KLMA_80054_folding [cell envelope] → r 1475 7 rvs complex [cytoplasm] | several | - | - | -
r_1477_1_fwd_complex_formation | KLMA_40084_folding [cell envelope] → r 1477 1 fwd complex [cytoplasm] | several | - | - | -
r_1477_1_rvs_complex_formation | KLMA_40084_folding [cell envelope] → r 1477 1 rvs complex [cytoplasm] | several | - | - | -
r_1477_2_fwd_complex_formation | KLMA_50139_folding [cell envelope] → r 1477 2 fwd complex [cytoplasm] | several | - | - | -
r_1477_2_rvs_complex_formation | KLMA_50139_folding [cell envelope] → r 1477 2 rvs complex [cytoplasm] | several | - | - | -
r_1478_19_fwd_complex_formation | KLMA_50233_folding [cell envelope] → r 1478 19 fwd complex [cytoplasm] | several | - | - | -
r_1478_19_rvs_complex_formation | KLMA_50233_folding [cell envelope] → r 1478 19 rvs complex [cytoplasm] | several | - | - | -
r_1478_1_fwd_complex_formation | KLMA_80174_folding [cell envelope] → r 1478 1 fwd complex [cytoplasm] | several | - | - | -
r_1478_1_rvs_complex_formation | KLMA_80174_folding [cell envelope] → r 1478 1 rvs complex [cytoplasm] | several | - | - | -
r_1478_28_fwd_complex_formation | KLMA_40084_folding [cell envelope] → r 1478 28 fwd complex [cytoplasm] | several | - | - | -
r_1478_28_rvs_complex_formation | KLMA_40084_folding [cell envelope] → r 1478 28 rvs complex [cytoplasm] | several | - | - | -
r_1478_29_fwd_complex_formation | KLMA_50139_folding [cell envelope] → r 1478 29 fwd complex [cytoplasm] | several | - | - | -
r_1478_29_rvs_complex_formation | KLMA_50139_folding [cell envelope] → r 1478 29 rvs complex [cytoplasm] | several | - | - | -
r_1478_4_fwd_complex_formation | KLMA_10789_folding [cell envelope] → r 1478 4 fwd complex [cytoplasm] | several | - | - | -
r_1478_4_rvs_complex_formation | KLMA_10789_folding [cell envelope] → r 1478 4 rvs complex [cytoplasm] | several | - | - | -
r_1479_15_fwd_complex_formation | KLMA_50233_folding [cell envelope] → r 1479 15 fwd complex [cytoplasm] | several | - | - | -
r_1479_15_rvs_complex_formation | KLMA_50233_folding [cell envelope] → r 1479 15 rvs complex [cytoplasm] | several | - | - | -
r_1479_19_fwd_complex_formation | KLMA_20151_folding [cell envelope] → r 1479 19 fwd complex [cytoplasm] | several | - | - | -
r_1479_19_rvs_complex_formation | KLMA_20151_folding [cell envelope] → r 1479 19 rvs complex [cytoplasm] | several | - | - | -
r_1479_1_fwd_complex_formation | KLMA_80174_folding [cell envelope] → r 1479 1 fwd complex [cytoplasm] | several | - | - | -
r_1479_1_rvs_complex_formation | KLMA_80174_folding [cell envelope] → r 1479 1 rvs complex [cytoplasm] | several | - | - | -
r_1479_20_fwd_complex_formation | KLMA_40084_folding [cell envelope] → r 1479 20 fwd complex [cytoplasm] | several | - | - | -
r_1479_20_rvs_complex_formation | KLMA_40084_folding [cell envelope] → r 1479 20 rvs complex [cytoplasm] | several | - | - | -
r_1479_21_fwd_complex_formation | KLMA_50139_folding [cell envelope] → r 1479 21 fwd complex [cytoplasm] | several | - | - | -
r_1479_21_rvs_complex_formation | KLMA_50139_folding [cell envelope] → r 1479 21 rvs complex [cytoplasm] | several | - | - | -
r_1479_6_fwd_complex_formation | KLMA_10789_folding [cell envelope] → r 1479 6 fwd complex [cytoplasm] | several | - | - | -
r_1479_6_rvs_complex_formation | KLMA_10789_folding [cell envelope] → r 1479 6 rvs complex [cytoplasm] | several | - | - | -
r_1480_10_fwd_complex_formation | KLMA_80068_folding [cell envelope] → r 1480 10 fwd complex [cytoplasm] | several | - | - | -
r_1480_10_rvs_complex_formation | KLMA_80068_folding [cell envelope] → r 1480 10 rvs complex [cytoplasm] | several | - | - | -
r_1480_1_fwd_complex_formation | KLMA_70354_folding [cell envelope] → r 1480 1 fwd complex [cytoplasm] | several | - | - | -
r_1480_1_rvs_complex_formation | KLMA_70354_folding [cell envelope] → r 1480 1 rvs complex [cytoplasm] | several | - | - | -
r_1480_2_fwd_complex_formation | KLMA_60531_folding [cell envelope] → r 1480 2 fwd complex [cytoplasm] | several | - | - | -
r_1480_2_rvs_complex_formation | KLMA_60531_folding [cell envelope] → r 1480 2 rvs complex [cytoplasm] | several | - | - | -
r_1480_4_fwd_complex_formation | KLMA_60041_folding [cell envelope] → r 1480 4 fwd complex [cytoplasm] | several | - | - | -
r_1480_4_rvs_complex_formation | KLMA_60041_folding [cell envelope] → r 1480 4 rvs complex [cytoplasm] | several | - | - | -
r_1480_5_fwd_complex_formation | KLMA_30093_folding [cell envelope] → r 1480 5 fwd complex [cytoplasm] | several | - | - | -
r_1480_5_rvs_complex_formation | KLMA_30093_folding [cell envelope] → r 1480 5 rvs complex [cytoplasm] | several | - | - | -
r_1480_6_fwd_complex_formation | KLMA_20795_folding [cell envelope] → r 1480 6 fwd complex [cytoplasm] | several | - | - | -
r_1480_6_rvs_complex_formation | KLMA_20795_folding [cell envelope] → r 1480 6 rvs complex [cytoplasm] | several | - | - | -
r_1480_7_fwd_complex_formation | KLMA_20485_folding [cell envelope] → r 1480 7 fwd complex [cytoplasm] | several | - | - | -
r_1480_7_rvs_complex_formation | KLMA_20485_folding [cell envelope] → r 1480 7 rvs complex [cytoplasm] | several | - | - | -
r_1480_8_fwd_complex_formation | KLMA_50433_folding [cell envelope] → r 1480 8 fwd complex [cytoplasm] | several | - | - | -
r_1480_8_rvs_complex_formation | KLMA_50433_folding [cell envelope] → r 1480 8 rvs complex [cytoplasm] | several | - | - | -
r_1481_1_fwd_complex_formation | KLMA_40084_folding [cell envelope] → r 1481 1 fwd complex [cytoplasm] | several | - | - | -
r_1481_1_rvs_complex_formation | KLMA_40084_folding [cell envelope] → r 1481 1 rvs complex [cytoplasm] | several | - | - | -
r_1481_2_fwd_complex_formation | KLMA_50139_folding [cell envelope] → r 1481 2 fwd complex [cytoplasm] | several | - | - | -
r_1481_2_rvs_complex_formation | KLMA_50139_folding [cell envelope] → r 1481 2 rvs complex [cytoplasm] | several | - | - | -
r_1482_1_fwd_complex_formation | KLMA_70354_folding [cell envelope] → r 1482 1 fwd complex [cytoplasm] | several | - | - | -
r_1482_1_rvs_complex_formation | KLMA_70354_folding [cell envelope] → r 1482 1 rvs complex [cytoplasm] | several | - | - | -
r_1482_2_fwd_complex_formation | KLMA_60531_folding [cell envelope] → r 1482 2 fwd complex [cytoplasm] | several | - | - | -
r_1482_2_rvs_complex_formation | KLMA_60531_folding [cell envelope] → r 1482 2 rvs complex [cytoplasm] | several | - | - | -
r_1482_3_fwd_complex_formation | KLMA_60041_folding [cell envelope] → r 1482 3 fwd complex [cytoplasm] | several | - | - | -
r_1482_3_rvs_complex_formation | KLMA_60041_folding [cell envelope] → r 1482 3 rvs complex [cytoplasm] | several | - | - | -
r_1482_4_fwd_complex_formation | KLMA_30093_folding [cell envelope] → r 1482 4 fwd complex [cytoplasm] | several | - | - | -
r_1482_4_rvs_complex_formation | KLMA_30093_folding [cell envelope] → r 1482 4 rvs complex [cytoplasm] | several | - | - | -
r_1482_5_fwd_complex_formation | KLMA_20795_folding [cell envelope] → r 1482 5 fwd complex [cytoplasm] | several | - | - | -
r_1482_5_rvs_complex_formation | KLMA_20795_folding [cell envelope] → r 1482 5 rvs complex [cytoplasm] | several | - | - | -
r_1482_6_fwd_complex_formation | KLMA_20485_folding [cell envelope] → r 1482 6 fwd complex [cytoplasm] | several | - | - | -
r_1482_6_rvs_complex_formation | KLMA_20485_folding [cell envelope] → r 1482 6 rvs complex [cytoplasm] | several | - | - | -
r_1482_7_fwd_complex_formation | KLMA_50433_folding [cell envelope] → r 1482 7 fwd complex [cytoplasm] | several | - | - | -
r_1482_7_rvs_complex_formation | KLMA_50433_folding [cell envelope] → r 1482 7 rvs complex [cytoplasm] | several | - | - | -
r_1482_8_fwd_complex_formation | KLMA_80068_folding [cell envelope] → r 1482 8 fwd complex [cytoplasm] | several | - | - | -
r_1482_8_rvs_complex_formation | KLMA_80068_folding [cell envelope] → r 1482 8 rvs complex [cytoplasm] | several | - | - | -
r_1483_1_fwd_complex_formation | KLMA_70354_folding [cell envelope] → r 1483 1 fwd complex [cytoplasm] | several | - | - | -
r_1483_1_rvs_complex_formation | KLMA_70354_folding [cell envelope] → r 1483 1 rvs complex [cytoplasm] | several | - | - | -
r_1483_2_fwd_complex_formation | KLMA_60531_folding [cell envelope] → r 1483 2 fwd complex [cytoplasm] | several | - | - | -
r_1483_2_rvs_complex_formation | KLMA_60531_folding [cell envelope] → r 1483 2 rvs complex [cytoplasm] | several | - | - | -
r_1483_3_fwd_complex_formation | KLMA_60041_folding [cell envelope] → r 1483 3 fwd complex [cytoplasm] | several | - | - | -
r_1483_3_rvs_complex_formation | KLMA_60041_folding [cell envelope] → r 1483 3 rvs complex [cytoplasm] | several | - | - | -
r_1483_4_fwd_complex_formation | KLMA_30093_folding [cell envelope] → r 1483 4 fwd complex [cytoplasm] | several | - | - | -
r_1483_4_rvs_complex_formation | KLMA_30093_folding [cell envelope] → r 1483 4 rvs complex [cytoplasm] | several | - | - | -
r_1483_5_fwd_complex_formation | KLMA_20795_folding [cell envelope] → r 1483 5 fwd complex [cytoplasm] | several | - | - | -
r_1483_5_rvs_complex_formation | KLMA_20795_folding [cell envelope] → r 1483 5 rvs complex [cytoplasm] | several | - | - | -
r_1483_6_fwd_complex_formation | KLMA_20485_folding [cell envelope] → r 1483 6 fwd complex [cytoplasm] | several | - | - | -
r_1483_6_rvs_complex_formation | KLMA_20485_folding [cell envelope] → r 1483 6 rvs complex [cytoplasm] | several | - | - | -
r_1483_7_fwd_complex_formation | KLMA_50433_folding [cell envelope] → r 1483 7 fwd complex [cytoplasm] | several | - | - | -
r_1483_7_rvs_complex_formation | KLMA_50433_folding [cell envelope] → r 1483 7 rvs complex [cytoplasm] | several | - | - | -
r_1483_8_fwd_complex_formation | KLMA_80068_folding [cell envelope] → r 1483 8 fwd complex [cytoplasm] | several | - | - | -
r_1483_8_rvs_complex_formation | KLMA_80068_folding [cell envelope] → r 1483 8 rvs complex [cytoplasm] | several | - | - | -
r_1484_1_fwd_complex_formation | KLMA_40084_folding [cell envelope] → r 1484 1 fwd complex [cytoplasm] | several | - | - | -
r_1484_1_rvs_complex_formation | KLMA_40084_folding [cell envelope] → r 1484 1 rvs complex [cytoplasm] | several | - | - | -
r_1484_2_fwd_complex_formation | KLMA_50139_folding [cell envelope] → r 1484 2 fwd complex [cytoplasm] | several | - | - | -
r_1484_2_rvs_complex_formation | KLMA_50139_folding [cell envelope] → r 1484 2 rvs complex [cytoplasm] | several | - | - | -
r_1485_1_fwd_complex_formation | KLMA_70354_folding [cell envelope] → r 1485 1 fwd complex [cytoplasm] | several | - | - | -
r_1485_1_rvs_complex_formation | KLMA_70354_folding [cell envelope] → r 1485 1 rvs complex [cytoplasm] | several | - | - | -
r_1485_2_fwd_complex_formation | KLMA_60531_folding [cell envelope] → r 1485 2 fwd complex [cytoplasm] | several | - | - | -
r_1485_2_rvs_complex_formation | KLMA_60531_folding [cell envelope] → r 1485 2 rvs complex [cytoplasm] | several | - | - | -
r_1485_3_fwd_complex_formation | KLMA_30093_folding [cell envelope] → r 1485 3 fwd complex [cytoplasm] | several | - | - | -
r_1485_3_rvs_complex_formation | KLMA_30093_folding [cell envelope] → r 1485 3 rvs complex [cytoplasm] | several | - | - | -
r_1485_4_fwd_complex_formation | KLMA_20795_folding [cell envelope] → r 1485 4 fwd complex [cytoplasm] | several | - | - | -
r_1485_4_rvs_complex_formation | KLMA_20795_folding [cell envelope] → r 1485 4 rvs complex [cytoplasm] | several | - | - | -
r_1485_5_fwd_complex_formation | KLMA_50433_folding [cell envelope] → r 1485 5 fwd complex [cytoplasm] | several | - | - | -
r_1485_5_rvs_complex_formation | KLMA_50433_folding [cell envelope] → r 1485 5 rvs complex [cytoplasm] | several | - | - | -
r_1485_6_fwd_complex_formation | KLMA_80068_folding [cell envelope] → r 1485 6 fwd complex [cytoplasm] | several | - | - | -
r_1485_6_rvs_complex_formation | KLMA_80068_folding [cell envelope] → r 1485 6 rvs complex [cytoplasm] | several | - | - | -
r_1486_1_fwd_complex_formation | KLMA_70354_folding [cell envelope] → r 1486 1 fwd complex [cytoplasm] | several | - | - | -
r_1486_1_rvs_complex_formation | KLMA_70354_folding [cell envelope] → r 1486 1 rvs complex [cytoplasm] | several | - | - | -
r_1486_2_fwd_complex_formation | KLMA_60531_folding [cell envelope] → r 1486 2 fwd complex [cytoplasm] | several | - | - | -
r_1486_2_rvs_complex_formation | KLMA_60531_folding [cell envelope] → r 1486 2 rvs complex [cytoplasm] | several | - | - | -
r_1486_3_fwd_complex_formation | KLMA_30093_folding [cell envelope] → r 1486 3 fwd complex [cytoplasm] | several | - | - | -
r_1486_3_rvs_complex_formation | KLMA_30093_folding [cell envelope] → r 1486 3 rvs complex [cytoplasm] | several | - | - | -
r_1486_4_fwd_complex_formation | KLMA_20795_folding [cell envelope] → r 1486 4 fwd complex [cytoplasm] | several | - | - | -
r_1486_4_rvs_complex_formation | KLMA_20795_folding [cell envelope] → r 1486 4 rvs complex [cytoplasm] | several | - | - | -
r_1486_5_fwd_complex_formation | KLMA_50433_folding [cell envelope] → r 1486 5 fwd complex [cytoplasm] | several | - | - | -
r_1486_5_rvs_complex_formation | KLMA_50433_folding [cell envelope] → r 1486 5 rvs complex [cytoplasm] | several | - | - | -
r_1486_6_fwd_complex_formation | KLMA_80068_folding [cell envelope] → r 1486 6 fwd complex [cytoplasm] | several | - | - | -
r_1486_6_rvs_complex_formation | KLMA_80068_folding [cell envelope] → r 1486 6 rvs complex [cytoplasm] | several | - | - | -
r_1488_1_fwd_complex_formation | KLMA_80071_folding [cell envelope] → r 1488 1 fwd complex [cytoplasm] | several | - | - | -
r_1488_1_rvs_complex_formation | KLMA_80071_folding [cell envelope] → r 1488 1 rvs complex [cytoplasm] | several | - | - | -
r_1488_2_fwd_complex_formation | KLMA_40096_folding [cell envelope] → r 1488 2 fwd complex [cytoplasm] | several | - | - | -
r_1488_2_rvs_complex_formation | KLMA_40096_folding [cell envelope] → r 1488 2 rvs complex [cytoplasm] | several | - | - | -
r_1488_3_fwd_complex_formation | KLMA_20544_folding [cell envelope] → r 1488 3 fwd complex [cytoplasm] | several | - | - | -
r_1488_3_rvs_complex_formation | KLMA_20544_folding [cell envelope] → r 1488 3 rvs complex [cytoplasm] | several | - | - | -
r_1489_1_complex_formation | KLMA_80174_folding [cell envelope] → r 1489 1 complex [cytoplasm] | several | - | - | -
r_1489_15_complex_formation | KLMA_50233_folding [cell envelope] → r 1489 15 complex [cytoplasm] | several | - | - | -
r_1489_17_complex_formation | KLMA_40096_folding [cell envelope] → r 1489 17 complex [cytoplasm] | several | - | - | -
r_1489_18_complex_formation | KLMA_20544_folding [cell envelope] → r 1489 18 complex [cytoplasm] | several | - | - | -
r_1489_19_complex_formation | KLMA_20151_folding [cell envelope] → r 1489 19 complex [cytoplasm] | several | - | - | -
r_1489_20_complex_formation | KLMA_40084_folding [cell envelope] → r 1489 20 complex [cytoplasm] | several | - | - | -
r_1489_21_complex_formation | KLMA_50139_folding [cell envelope] → r 1489 21 complex [cytoplasm] | several | - | - | -
r_1489_6_complex_formation | KLMA_10789_folding [cell envelope] → r 1489 6 complex [cytoplasm] | several | - | - | -
r_1489_8_complex_formation | KLMA_80071_folding [cell envelope] → r 1489 8 complex [cytoplasm] | several | - | - | -
r_1490_10_fwd_complex_formation | KLMA_80071_folding [cell envelope] → r 1490 10 fwd complex [cytoplasm] | several | - | - | -
r_1490_10_rvs_complex_formation | KLMA_80071_folding [cell envelope] → r 1490 10 rvs complex [cytoplasm] | several | - | - | -
r_1490_11_rvs_complex_formation | KLMA_10009_folding [cell envelope] → r 1490 11 rvs complex [cytoplasm] | several | - | - | -
r_1490_12_rvs_complex_formation | KLMA_30001_folding [cell envelope] → r 1490 12 rvs complex [cytoplasm] | several | - | - | -
r_1490_13_rvs_complex_formation | KLMA_50001_folding [cell envelope] → r 1490 13 rvs complex [cytoplasm] | several | - | - | -
r_1490_15_rvs_complex_formation | KLMA_60558_folding [cell envelope] → r 1490 15 rvs complex [cytoplasm] | several | - | - | -
r_1490_16_rvs_complex_formation | KLMA_70001_folding [cell envelope] → r 1490 16 rvs complex [cytoplasm] | several | - | - | -
r_1490_17_fwd_complex_formation | KLMA_30093_folding [cell envelope] → r 1490 17 fwd complex [cytoplasm] | several | - | - | -
r_1490_17_rvs_complex_formation | KLMA_30093_folding [cell envelope] → r 1490 17 rvs complex [cytoplasm] | several | - | - | -
r_1490_18_fwd_complex_formation | KLMA_20795_folding [cell envelope] → r 1490 18 fwd complex [cytoplasm] | several | - | - | -
r_1490_18_rvs_complex_formation | KLMA_20795_folding [cell envelope] → r 1490 18 rvs complex [cytoplasm] | several | - | - | -
r_1490_19_fwd_complex_formation | KLMA_50233_folding [cell envelope] → r 1490 19 fwd complex [cytoplasm] | several | - | - | -
r_1490_19_rvs_complex_formation | KLMA_50233_folding [cell envelope] → r 1490 19 rvs complex [cytoplasm] | several | - | - | -
r_1490_1_fwd_complex_formation | KLMA_70354_folding [cell envelope] → r 1490 1 fwd complex [cytoplasm] | several | - | - | -
r_1490_1_rvs_complex_formation | KLMA_70354_folding [cell envelope] → r 1490 1 rvs complex [cytoplasm] | several | - | - | -
r_1490_21_fwd_complex_formation | KLMA_50433_folding [cell envelope] → r 1490 21 fwd complex [cytoplasm] | several | - | - | -
r_1490_21_rvs_complex_formation | KLMA_50433_folding [cell envelope] → r 1490 21 rvs complex [cytoplasm] | several | - | - | -
r_1490_22_fwd_complex_formation | KLMA_40096_folding [cell envelope] → r 1490 22 fwd complex [cytoplasm] | several | - | - | -
r_1490_22_rvs_complex_formation | KLMA_40096_folding [cell envelope] → r 1490 22 rvs complex [cytoplasm] | several | - | - | -
r_1490_23_fwd_complex_formation | KLMA_20544_folding [cell envelope] → r 1490 23 fwd complex [cytoplasm] | several | - | - | -
r_1490_23_rvs_complex_formation | KLMA_20544_folding [cell envelope] → r 1490 23 rvs complex [cytoplasm] | several | - | - | -
r_1490_24_fwd_complex_formation | KLMA_20151_folding [cell envelope] → r 1490 24 fwd complex [cytoplasm] | several | - | - | -
r_1490_24_rvs_complex_formation | KLMA_20151_folding [cell envelope] → r 1490 24 rvs complex [cytoplasm] | several | - | - | -
r_1490_25_fwd_complex_formation | KLMA_40084_folding [cell envelope] → r 1490 25 fwd complex [cytoplasm] | several | - | - | -
r_1490_25_rvs_complex_formation | KLMA_40084_folding [cell envelope] → r 1490 25 rvs complex [cytoplasm] | several | - | - | -
r_1490_26_fwd_complex_formation | KLMA_50139_folding [cell envelope] → r 1490 26 fwd complex [cytoplasm] | several | - | - | -
r_1490_26_rvs_complex_formation | KLMA_50139_folding [cell envelope] → r 1490 26 rvs complex [cytoplasm] | several | - | - | -
r_1490_27_fwd_complex_formation | KLMA_80068_folding [cell envelope] → r 1490 27 fwd complex [cytoplasm] | several | - | - | -
r_1490_27_rvs_complex_formation | KLMA_80068_folding [cell envelope] → r 1490 27 rvs complex [cytoplasm] | several | - | - | -
r_1490_2_fwd_complex_formation | KLMA_80174_folding [cell envelope] → r 1490 2 fwd complex [cytoplasm] | several | - | - | -
r_1490_2_rvs_complex_formation | KLMA_80174_folding [cell envelope] → r 1490 2 rvs complex [cytoplasm] | several | - | - | -
r_1490_7_fwd_complex_formation | KLMA_10789_folding [cell envelope] → r 1490 7 fwd complex [cytoplasm] | several | - | - | -
r_1490_7_rvs_complex_formation | KLMA_10789_folding [cell envelope] → r 1490 7 rvs complex [cytoplasm] | several | - | - | -
r_1490_8_fwd_complex_formation | KLMA_60531_folding [cell envelope] → r 1490 8 fwd complex [cytoplasm] | several | - | - | -
r_1490_8_rvs_complex_formation | KLMA_60531_folding [cell envelope] → r 1490 8 rvs complex [cytoplasm] | several | - | - | -
r_1491_1_fwd_complex_formation | KLMA_70354_folding [cell envelope] → r 1491 1 fwd complex [cytoplasm] | several | - | - | -
r_1491_1_rvs_complex_formation | KLMA_70354_folding [cell envelope] → r 1491 1 rvs complex [cytoplasm] | several | - | - | -
r_1491_2_fwd_complex_formation | KLMA_60531_folding [cell envelope] → r 1491 2 fwd complex [cytoplasm] | several | - | - | -
r_1491_2_rvs_complex_formation | KLMA_60531_folding [cell envelope] → r 1491 2 rvs complex [cytoplasm] | several | - | - | -
r_1491_3_fwd_complex_formation | KLMA_30093_folding [cell envelope] → r 1491 3 fwd complex [cytoplasm] | several | - | - | -
r_1491_3_rvs_complex_formation | KLMA_30093_folding [cell envelope] → r 1491 3 rvs complex [cytoplasm] | several | - | - | -
r_1491_4_fwd_complex_formation | KLMA_20795_folding [cell envelope] → r 1491 4 fwd complex [cytoplasm] | several | - | - | -
r_1491_4_rvs_complex_formation | KLMA_20795_folding [cell envelope] → r 1491 4 rvs complex [cytoplasm] | several | - | - | -
r_1491_5_fwd_complex_formation | KLMA_50433_folding [cell envelope] → r 1491 5 fwd complex [cytoplasm] | several | - | - | -
r_1491_5_rvs_complex_formation | KLMA_50433_folding [cell envelope] → r 1491 5 rvs complex [cytoplasm] | several | - | - | -
r_1491_6_fwd_complex_formation | KLMA_80068_folding [cell envelope] → r 1491 6 fwd complex [cytoplasm] | several | - | - | -
r_1491_6_rvs_complex_formation | KLMA_80068_folding [cell envelope] → r 1491 6 rvs complex [cytoplasm] | several | - | - | -
r_1492_10_fwd_complex_formation | KLMA_40096_folding [cell envelope] → r 1492 10 fwd complex [cytoplasm] | several | - | - | -
r_1492_10_rvs_complex_formation | KLMA_40096_folding [cell envelope] → r 1492 10 rvs complex [cytoplasm] | several | - | - | -
r_1492_11_fwd_complex_formation | KLMA_20544_folding [cell envelope] → r 1492 11 fwd complex [cytoplasm] | several | - | - | -
r_1492_11_rvs_complex_formation | KLMA_20544_folding [cell envelope] → r 1492 11 rvs complex [cytoplasm] | several | - | - | -
r_1492_12_fwd_complex_formation | KLMA_20151_folding [cell envelope] → r 1492 12 fwd complex [cytoplasm] | several | - | - | -
r_1492_12_rvs_complex_formation | KLMA_20151_folding [cell envelope] → r 1492 12 rvs complex [cytoplasm] | several | - | - | -
r_1492_13_fwd_complex_formation | KLMA_40084_folding [cell envelope] → r 1492 13 fwd complex [cytoplasm] | several | - | - | -
r_1492_13_rvs_complex_formation | KLMA_40084_folding [cell envelope] → r 1492 13 rvs complex [cytoplasm] | several | - | - | -
r_1492_14_fwd_complex_formation | KLMA_50139_folding [cell envelope] → r 1492 14 fwd complex [cytoplasm] | several | - | - | -
r_1492_14_rvs_complex_formation | KLMA_50139_folding [cell envelope] → r 1492 14 rvs complex [cytoplasm] | several | - | - | -
r_1492_6_fwd_complex_formation | KLMA_80071_folding [cell envelope] → r 1492 6 fwd complex [cytoplasm] | several | - | - | -
r_1492_6_rvs_complex_formation | KLMA_80071_folding [cell envelope] → r 1492 6 rvs complex [cytoplasm] | several | - | - | -
r_1492_8_fwd_complex_formation | KLMA_50233_folding [cell envelope] → r 1492 8 fwd complex [cytoplasm] | several | - | - | -
r_1492_8_rvs_complex_formation | KLMA_50233_folding [cell envelope] → r 1492 8 rvs complex [cytoplasm] | several | - | - | -
r_1493_10_fwd_complex_formation | KLMA_30001_folding [cell envelope] → r 1493 10 fwd complex [cytoplasm] | several | - | - | -
r_1493_10_rvs_complex_formation | KLMA_30001_folding [cell envelope] → r 1493 10 rvs complex [cytoplasm] | several | - | - | -
r_1493_11_fwd_complex_formation | KLMA_50001_folding [cell envelope] → r 1493 11 fwd complex [cytoplasm] | several | - | - | -
r_1493_11_rvs_complex_formation | KLMA_50001_folding [cell envelope] → r 1493 11 rvs complex [cytoplasm] | several | - | - | -
r_1493_13_fwd_complex_formation | KLMA_60558_folding [cell envelope] → r 1493 13 fwd complex [cytoplasm] | several | - | - | -
r_1493_13_rvs_complex_formation | KLMA_60558_folding [cell envelope] → r 1493 13 rvs complex [cytoplasm] | several | - | - | -
r_1493_14_fwd_complex_formation | KLMA_70001_folding [cell envelope] → r 1493 14 fwd complex [cytoplasm] | several | - | - | -
r_1493_14_rvs_complex_formation | KLMA_70001_folding [cell envelope] → r 1493 14 rvs complex [cytoplasm] | several | - | - | -
r_1493_15_fwd_complex_formation | KLMA_50233_folding [cell envelope] → r 1493 15 fwd complex [cytoplasm] | several | - | - | -
r_1493_15_rvs_complex_formation | KLMA_50233_folding [cell envelope] → r 1493 15 rvs complex [cytoplasm] | several | - | - | -
r_1493_17_fwd_complex_formation | KLMA_40096_folding [cell envelope] → r 1493 17 fwd complex [cytoplasm] | several | - | - | -
r_1493_17_rvs_complex_formation | KLMA_40096_folding [cell envelope] → r 1493 17 rvs complex [cytoplasm] | several | - | - | -
r_1493_18_fwd_complex_formation | KLMA_20544_folding [cell envelope] → r 1493 18 fwd complex [cytoplasm] | several | - | - | -
r_1493_18_rvs_complex_formation | KLMA_20544_folding [cell envelope] → r 1493 18 rvs complex [cytoplasm] | several | - | - | -
r_1493_19_fwd_complex_formation | KLMA_20151_folding [cell envelope] → r 1493 19 fwd complex [cytoplasm] | several | - | - | -
r_1493_19_rvs_complex_formation | KLMA_20151_folding [cell envelope] → r 1493 19 rvs complex [cytoplasm] | several | - | - | -
r_1493_1_fwd_complex_formation | KLMA_80174_folding [cell envelope] → r 1493 1 fwd complex [cytoplasm] | several | - | - | -
r_1493_1_rvs_complex_formation | KLMA_80174_folding [cell envelope] → r 1493 1 rvs complex [cytoplasm] | several | - | - | -
r_1493_20_fwd_complex_formation | KLMA_40084_folding [cell envelope] → r 1493 20 fwd complex [cytoplasm] | several | - | - | -
r_1493_20_rvs_complex_formation | KLMA_40084_folding [cell envelope] → r 1493 20 rvs complex [cytoplasm] | several | - | - | -
r_1493_21_fwd_complex_formation | KLMA_50139_folding [cell envelope] → r 1493 21 fwd complex [cytoplasm] | several | - | - | -
r_1493_21_rvs_complex_formation | KLMA_50139_folding [cell envelope] → r 1493 21 rvs complex [cytoplasm] | several | - | - | -
r_1493_6_fwd_complex_formation | KLMA_10789_folding [cell envelope] → r 1493 6 fwd complex [cytoplasm] | several | - | - | -
r_1493_6_rvs_complex_formation | KLMA_10789_folding [cell envelope] → r 1493 6 rvs complex [cytoplasm] | several | - | - | -
r_1493_8_fwd_complex_formation | KLMA_80071_folding [cell envelope] → r 1493 8 fwd complex [cytoplasm] | several | - | - | -
r_1493_8_rvs_complex_formation | KLMA_80071_folding [cell envelope] → r 1493 8 rvs complex [cytoplasm] | several | - | - | -
r_1493_9_fwd_complex_formation | KLMA_10009_folding [cell envelope] → r 1493 9 fwd complex [cytoplasm] | several | - | - | -
r_1493_9_rvs_complex_formation | KLMA_10009_folding [cell envelope] → r 1493 9 rvs complex [cytoplasm] | several | - | - | -
r_1494_10_fwd_complex_formation | KLMA_30001_folding [cell envelope] → r 1494 10 fwd complex [cytoplasm] | several | - | - | -
r_1494_10_rvs_complex_formation | KLMA_30001_folding [cell envelope] → r 1494 10 rvs complex [cytoplasm] | several | - | - | -
r_1494_11_fwd_complex_formation | KLMA_50001_folding [cell envelope] → r 1494 11 fwd complex [cytoplasm] | several | - | - | -
r_1494_11_rvs_complex_formation | KLMA_50001_folding [cell envelope] → r 1494 11 rvs complex [cytoplasm] | several | - | - | -
r_1494_13_fwd_complex_formation | KLMA_60558_folding [cell envelope] → r 1494 13 fwd complex [cytoplasm] | several | - | - | -
r_1494_13_rvs_complex_formation | KLMA_60558_folding [cell envelope] → r 1494 13 rvs complex [cytoplasm] | several | - | - | -
r_1494_14_fwd_complex_formation | KLMA_70001_folding [cell envelope] → r 1494 14 fwd complex [cytoplasm] | several | - | - | -
r_1494_14_rvs_complex_formation | KLMA_70001_folding [cell envelope] → r 1494 14 rvs complex [cytoplasm] | several | - | - | -
r_1494_15_fwd_complex_formation | KLMA_50233_folding [cell envelope] → r 1494 15 fwd complex [cytoplasm] | several | - | - | -
r_1494_15_rvs_complex_formation | KLMA_50233_folding [cell envelope] → r 1494 15 rvs complex [cytoplasm] | several | - | - | -
r_1494_17_fwd_complex_formation | KLMA_40096_folding [cell envelope] → r 1494 17 fwd complex [cytoplasm] | several | - | - | -
r_1494_17_rvs_complex_formation | KLMA_40096_folding [cell envelope] → r 1494 17 rvs complex [cytoplasm] | several | - | - | -
r_1494_18_fwd_complex_formation | KLMA_20544_folding [cell envelope] → r 1494 18 fwd complex [cytoplasm] | several | - | - | -
r_1494_18_rvs_complex_formation | KLMA_20544_folding [cell envelope] → r 1494 18 rvs complex [cytoplasm] | several | - | - | -
r_1494_19_fwd_complex_formation | KLMA_20151_folding [cell envelope] → r 1494 19 fwd complex [cytoplasm] | several | - | - | -
r_1494_19_rvs_complex_formation | KLMA_20151_folding [cell envelope] → r 1494 19 rvs complex [cytoplasm] | several | - | - | -
r_1494_1_fwd_complex_formation | KLMA_80174_folding [cell envelope] → r 1494 1 fwd complex [cytoplasm] | several | - | - | -
r_1494_1_rvs_complex_formation | KLMA_80174_folding [cell envelope] → r 1494 1 rvs complex [cytoplasm] | several | - | - | -
r_1494_20_fwd_complex_formation | KLMA_40084_folding [cell envelope] → r 1494 20 fwd complex [cytoplasm] | several | - | - | -
r_1494_20_rvs_complex_formation | KLMA_40084_folding [cell envelope] → r 1494 20 rvs complex [cytoplasm] | several | - | - | -
r_1494_21_fwd_complex_formation | KLMA_50139_folding [cell envelope] → r 1494 21 fwd complex [cytoplasm] | several | - | - | -
r_1494_21_rvs_complex_formation | KLMA_50139_folding [cell envelope] → r 1494 21 rvs complex [cytoplasm] | several | - | - | -
r_1494_6_fwd_complex_formation | KLMA_10789_folding [cell envelope] → r 1494 6 fwd complex [cytoplasm] | several | - | - | -
r_1494_6_rvs_complex_formation | KLMA_10789_folding [cell envelope] → r 1494 6 rvs complex [cytoplasm] | several | - | - | -
r_1494_8_fwd_complex_formation | KLMA_80071_folding [cell envelope] → r 1494 8 fwd complex [cytoplasm] | several | - | - | -
r_1494_8_rvs_complex_formation | KLMA_80071_folding [cell envelope] → r 1494 8 rvs complex [cytoplasm] | several | - | - | -
r_1494_9_fwd_complex_formation | KLMA_10009_folding [cell envelope] → r 1494 9 fwd complex [cytoplasm] | several | - | - | -
r_1494_9_rvs_complex_formation | KLMA_10009_folding [cell envelope] → r 1494 9 rvs complex [cytoplasm] | several | - | - | -
r_1495_10_fwd_complex_formation | KLMA_80068_folding [cell envelope] → r 1495 10 fwd complex [cytoplasm] | several | - | - | -
r_1495_10_rvs_complex_formation | KLMA_80068_folding [cell envelope] → r 1495 10 rvs complex [cytoplasm] | several | - | - | -
r_1495_1_fwd_complex_formation | KLMA_70354_folding [cell envelope] → r 1495 1 fwd complex [cytoplasm] | several | - | - | -
r_1495_1_rvs_complex_formation | KLMA_70354_folding [cell envelope] → r 1495 1 rvs complex [cytoplasm] | several | - | - | -
r_1495_2_fwd_complex_formation | KLMA_60531_folding [cell envelope] → r 1495 2 fwd complex [cytoplasm] | several | - | - | -
r_1495_2_rvs_complex_formation | KLMA_60531_folding [cell envelope] → r 1495 2 rvs complex [cytoplasm] | several | - | - | -
r_1495_4_fwd_complex_formation | KLMA_60041_folding [cell envelope] → r 1495 4 fwd complex [cytoplasm] | several | - | - | -
r_1495_4_rvs_complex_formation | KLMA_60041_folding [cell envelope] → r 1495 4 rvs complex [cytoplasm] | several | - | - | -
r_1495_5_fwd_complex_formation | KLMA_30093_folding [cell envelope] → r 1495 5 fwd complex [cytoplasm] | several | - | - | -
r_1495_5_rvs_complex_formation | KLMA_30093_folding [cell envelope] → r 1495 5 rvs complex [cytoplasm] | several | - | - | -
r_1495_6_fwd_complex_formation | KLMA_20795_folding [cell envelope] → r 1495 6 fwd complex [cytoplasm] | several | - | - | -
r_1495_6_rvs_complex_formation | KLMA_20795_folding [cell envelope] → r 1495 6 rvs complex [cytoplasm] | several | - | - | -
r_1495_7_fwd_complex_formation | KLMA_20485_folding [cell envelope] → r 1495 7 fwd complex [cytoplasm] | several | - | - | -
r_1495_7_rvs_complex_formation | KLMA_20485_folding [cell envelope] → r 1495 7 rvs complex [cytoplasm] | several | - | - | -
r_1495_9_fwd_complex_formation | KLMA_50433_folding [cell envelope] → r 1495 9 fwd complex [cytoplasm] | several | - | - | -
r_1495_9_rvs_complex_formation | KLMA_50433_folding [cell envelope] → r 1495 9 rvs complex [cytoplasm] | several | - | - | -